A KEGG organism pathway
Organism: Pyrodictium delaneyi (Prokaryotes > Archaea > Thermoproteota > Pyrodictium)
Derived from the reference map by orthology, which does not show that the pathway is active here.

## Reaction sequence 1
1. L-Glutamine => Carbamoyl phosphate. 2 ATP + L-Glutamine + HCO3- + H2O <=> 2 ADP + Orthophosphate + L-Glutamate + Carbamoyl phosphate (R00575, EC 6.3.5.5). Catalysed by carbamoyl-phosphate synthase large subunit: Pyrde_0371; carbamoyl-phosphate synthase small subunit: Pyrde_0372.
2. Carbamoyl phosphate => N-Carbamoyl-L-aspartate. Carbamoyl phosphate + L-Aspartate <=> Orthophosphate + N-Carbamoyl-L-aspartate (R01397, EC 2.1.3.2). Catalysed by aspartate carbamoyltransferase catalytic subunit: Pyrde_0659; aspartate carbamoyltransferase regulatory subunit: Pyrde_0658.
3. N-Carbamoyl-L-aspartate => (S)-Dihydroorotate. (S)-Dihydroorotate + H2O <=> N-Carbamoyl-L-aspartate (R01993, EC 3.5.2.3). Catalysed by dihydroorotase: Pyrde_0656.
4. (S)-Dihydroorotate => Orotate. (S)-Dihydroorotate + NAD+ <=> Orotate + H+ + NADH (R01869, EC 1.3.1.14). Catalysed by dihydroorotate dehydrogenase electron transfer subunit: Pyrde_0657; dihydroorotate dehydrogenase (NAD+) catalytic subunit: Pyrde_0797.
5. Orotate + 5-Phospho-alpha-D-ribose 1-diphosphate => Orotidine 5'-phosphate. Orotidine 5'-phosphate + Diphosphate <=> Orotate + 5-Phospho-alpha-D-ribose 1-diphosphate (R01870, EC 2.4.2.10). Catalysed by orotate phosphoribosyltransferase: Pyrde_0660.
6. Orotidine 5'-phosphate => UMP. Orotidine 5'-phosphate <=> UMP + CO2 (R00965, EC 4.1.1.23). Catalysed by orotidine-5'-phosphate decarboxylase: Pyrde_0661.

## Reaction sequence 2
1. UMP <=> UDP. ATP + UMP <=> ADP + UDP (R00158, EC 2.7.4.22). Catalysed by uridylate kinase: Pyrde_1775.
2. UDP <=> UTP. ATP + UDP <=> ADP + UTP (R00156, EC 2.7.4.6). Catalysed by nucleoside-diphosphate kinase: Pyrde_2011.
3. UTP => CTP. ATP + UTP + Ammonia <=> ADP + Orthophosphate + CTP (R00571, EC 6.3.4.2). Catalysed by CTP synthase: Pyrde_0663. Alternatively: ATP + UTP + L-Glutamine + H2O <=> ADP + Orthophosphate + CTP + L-Glutamate (R00573, EC 6.3.4.2). Catalysed by CTP synthase: Pyrde_0663.
4. CTP <=> CDP. ATP + CDP <=> ADP + CTP (R00570, EC 2.7.4.6). Catalysed by nucleoside-diphosphate kinase: Pyrde_2011.

## Reaction sequence 3
1. GTP => (8S)-3',8-Cyclo-7,8-dihydroguanosine 5'-triphosphate. GTP + S-Adenosyl-L-methionine + Reduced acceptor <=> (8S)-3',8-Cyclo-7,8-dihydroguanosine 5'-triphosphate + 5'-Deoxyadenosine + L-Methionine + Acceptor (R09394, EC 4.1.99.22). Catalysed by GTP 3',8-cyclase: Pyrde_1127.
2. (8S)-3',8-Cyclo-7,8-dihydroguanosine 5'-triphosphate => Precursor Z. (8S)-3',8-Cyclo-7,8-dihydroguanosine 5'-triphosphate + H2O <=> Precursor Z + Diphosphate (R11372, EC 4.6.1.17). Catalysed by cyclic pyranopterin monophosphate synthase: Pyrde_1641.
3. Precursor Z => Molybdopterin. Precursor Z + 2 Thiocarboxy-[sulfur-carrier protein] <=> Molybdopterin + 2 Sulfur-carrier protein (R09395, EC 2.8.1.12). Catalysed by MoaE-MoaD fusion protein: Pyrde_1390.
4. Molybdopterin => Adenylated molybdopterin. ATP + Molybdopterin <=> Diphosphate + Adenylated molybdopterin (R09726, EC 2.7.7.75). Catalysed by molybdopterin adenylyltransferase: Pyrde_1821.
5. Adenylated molybdopterin => Molybdoenzyme molybdenum cofactor. Adenylated molybdopterin + Molybdate <=> Molybdoenzyme molybdenum cofactor + AMP + H2O (R09735, EC 2.10.1.1). Catalysed by molybdopterin molybdotransferase: Pyrde_0681.

## Reaction sequence 4 (genes listed for only part of it)
1. Glycine + NAD+ => ADP-5-ethyl-4-methylthiazole-2-carboxylate. NAD+ + Glycine + Hydrogen sulfide <=> Nicotinamide + ADP-5-ethyl-4-methylthiazole-2-carboxylate + 3 H2O (R12026, EC 2.4.2.59). Catalysed by sulfide-dependent adenosine diphosphate thiazole synthase: Pyrde_0220, Pyrde_0347.
2. ADP-5-ethyl-4-methylthiazole-2-carboxylate => 2-(2-Carboxy-4-methylthiazol-5-yl)ethyl phosphate. Reaction R10711. No gene is listed for this step.
3. New starting compound: Aminoimidazole ribotide => 4-Amino-2-methyl-5-(phosphooxymethyl)pyrimidine. Aminoimidazole ribotide + S-Adenosyl-L-methionine <=> 4-Amino-2-methyl-5-(phosphooxymethyl)pyrimidine + 5'-Deoxyadenosine + L-Methionine + Formate + CO (R03472, EC 4.1.99.17). Catalysed by phosphomethylpyrimidine synthase: Pyrde_0348.
4. 4-Amino-2-methyl-5-(phosphooxymethyl)pyrimidine => 4-Amino-5-hydroxymethyl-2-methylpyrimidine diphosphate. ATP + 4-Amino-2-methyl-5-(phosphooxymethyl)pyrimidine <=> ADP + 4-Amino-5-hydroxymethyl-2-methylpyrimidine diphosphate (R04509, EC 2.7.4.7). Catalysed by hydroxymethylpyrimidine kinase / phosphomethylpyrimidine kinase / thiamine-phosphate diphosphorylase: Pyrde_0221.
5. 4-Amino-5-hydroxymethyl-2-methylpyrimidine diphosphate + 2-(2-Carboxy-4-methylthiazol-5-yl)ethyl phosphate => Thiamin monophosphate. 4-Amino-5-hydroxymethyl-2-methylpyrimidine diphosphate + 2-(2-Carboxy-4-methylthiazol-5-yl)ethyl phosphate <=> Thiamin monophosphate + Diphosphate + CO2 (R10712, EC 2.5.1.3). Catalysed by hydroxymethylpyrimidine kinase / phosphomethylpyrimidine kinase / thiamine-phosphate diphosphorylase: Pyrde_0221.
6. Thiamin monophosphate => Thiamin diphosphate. ATP + Thiamin monophosphate <=> ADP + Thiamin diphosphate (R00617, EC 2.7.4.16). Catalysed by thiamine-monophosphate kinase: Pyrde_1308.

## Reaction sequence 5
1. IMP => N6-(1,2-Dicarboxyethyl)-AMP. GTP + IMP + L-Aspartate <=> GDP + Orthophosphate + N6-(1,2-Dicarboxyethyl)-AMP (R01135, EC 6.3.4.4). Catalysed by adenylosuccinate synthase: Pyrde_0791.
2. N6-(1,2-Dicarboxyethyl)-AMP => AMP. N6-(1,2-Dicarboxyethyl)-AMP <=> Fumarate + AMP (R01083, EC 4.3.2.2). Catalysed by adenylosuccinate lyase: Pyrde_0789.
3. AMP => ADP. ATP + AMP <=> 2 ADP (R00127, EC 2.7.4.3). Catalysed by adenylate kinase: Pyrde_0999; adenylate kinase: Pyrde_0057.
4. ADP => ATP. ATP + NDP <=> ADP + Nucleoside triphosphate (R00331, EC 2.7.4.6). Catalysed by nucleoside-diphosphate kinase: Pyrde_2011.

## Reaction sequence 6 (genes listed for only part of it)
1. L-Glutamyl-tRNA(Glu) => (S)-4-Amino-5-oxopentanoate. L-Glutamyl-tRNA(Glu) + NADPH + H+ <=> (S)-4-Amino-5-oxopentanoate + tRNA(Glu) + NADP+ (R04109, EC 1.2.1.70). Catalysed by glutamyl-tRNA reductase: Pyrde_0763.
2. (S)-4-Amino-5-oxopentanoate => 5-Aminolevulinate. 5-Aminolevulinate <=> (S)-4-Amino-5-oxopentanoate (R02272, EC 5.4.3.8). Catalysed by glutamate-1-semialdehyde 2,1-aminomutase: Pyrde_1567.
3. 5-Aminolevulinate => Porphobilinogen. 2 5-Aminolevulinate <=> Porphobilinogen + 2 H2O (R00036, EC 4.2.1.24). Catalysed by porphobilinogen synthase: Pyrde_0040.
4. Porphobilinogen => Hydroxymethylbilane. 4 Porphobilinogen + H2O <=> Hydroxymethylbilane + 4 Ammonia (R00084, EC 2.5.1.61). Catalysed by hydroxymethylbilane synthase: Pyrde_1566.
5. Hydroxymethylbilane => Uroporphyrinogen III. Hydroxymethylbilane <=> Uroporphyrinogen III + H2O (R03165, EC 4.2.1.75). Catalysed by uroporphyrinogen-III synthase: Pyrde_1564.
6. Uroporphyrinogen III => Precorrin 2. 2 S-Adenosyl-L-methionine + Uroporphyrinogen III <=> 2 S-Adenosyl-L-homocysteine + Precorrin 2 (R03194, EC 2.1.1.107). Catalysed by uroporphyrin-III C-methyltransferase: Pyrde_1565.
7. Precorrin 2 => Sirohydrochlorin. Precorrin 2 + NAD+ <=> Sirohydrochlorin + NADH + H+ (R03947, EC 1.3.1.76). Catalysed by precorrin-2 dehydrogenase: Pyrde_0190.
8. Sirohydrochlorin => Siroheme. Reaction R02864. No gene is listed for this step.

## Reaction sequence 7 (genes listed for only part of it)
1. 3-Methyl-2-oxobutanoic acid => 2-Dehydropantoate. 5,10-Methylenetetrahydrofolate + 3-Methyl-2-oxobutanoic acid + H2O <=> Tetrahydrofolate + 2-Dehydropantoate (R01226, EC 2.1.2.11). Catalysed by 3-methyl-2-oxobutanoate hydroxymethyltransferase: Pyrde_0817.
2. 2-Dehydropantoate => (R)-Pantoate. (R)-Pantoate + NADP+ <=> 2-Dehydropantoate + NADPH + H+ (R02472, EC 1.1.1.169). Catalysed by 2-dehydropantoate 2-reductase: Pyrde_0102, Pyrde_0818.
3. (R)-Pantoate => (R)-4-Phosphopantoate. ATP + (R)-Pantoate <=> ADP + (R)-4-Phosphopantoate (R09378, EC 2.7.1.169). Catalysed by pantoate kinase: Pyrde_0820.
4. (R)-4-Phosphopantoate => D-4'-Phosphopantothenate. ATP + (R)-4-Phosphopantoate + beta-Alanine <=> AMP + Diphosphate + D-4'-Phosphopantothenate (R09379, EC 6.3.2.36). Catalysed by 4-phosphopantoate---beta-alanine ligase: Pyrde_0351.
5. D-4'-Phosphopantothenate => (R)-4'-Phosphopantothenoyl-L-cysteine. CTP + D-4'-Phosphopantothenate + L-Cysteine <=> CMP + Diphosphate + (R)-4'-Phosphopantothenoyl-L-cysteine (R04231, EC 6.3.2.5). Catalysed by phosphopantothenoylcysteine decarboxylase / phosphopantothenate---cysteine ligase: Pyrde_0823.
6. (R)-4'-Phosphopantothenoyl-L-cysteine => Pantetheine 4'-phosphate. (R)-4'-Phosphopantothenoyl-L-cysteine <=> Pantetheine 4'-phosphate + CO2 (R03269, EC 4.1.1.36). Catalysed by phosphopantothenoylcysteine decarboxylase / phosphopantothenate---cysteine ligase: Pyrde_0823.
7. Pantetheine 4'-phosphate => Dephospho-CoA. Reaction R03035. No gene is listed for this step.
8. Dephospho-CoA => CoA. GTP + Dephospho-CoA <=> GDP + CoA (R12608, EC 2.7.1.237). Catalysed by GTP-dependent dephospho-CoA kinase: Pyrde_0121.

## Reaction sequence 8 (genes listed for only part of it)
1. L-Aspartate => Iminoaspartate. L-Aspartate + NAD+ <=> Iminoaspartate + NADH + H+ (R07410, EC 1.4.1.21). Catalysed by aspartate dehydrogenase: Pyrde_0813. Alternatively: L-Aspartate + NADP+ <=> Iminoaspartate + NADPH + H+ (R07407, EC 1.4.1.21). Catalysed by aspartate dehydrogenase: Pyrde_0813.
2. Iminoaspartate => Quinolinate. Quinolinate + 2 H2O + Orthophosphate <=> Iminoaspartate + Glycerone phosphate (R04292, EC 2.5.1.72). Catalysed by quinolinate synthase: Pyrde_0272.
3. Quinolinate => Nicotinate D-ribonucleotide. Nicotinate D-ribonucleotide + Diphosphate + CO2 <=> Quinolinate + 5-Phospho-alpha-D-ribose 1-diphosphate (R03348, EC 2.4.2.19). Catalysed by nicotinate-nucleotide pyrophosphorylase (carboxylating): Pyrde_0814.
4. Nicotinate D-ribonucleotide => Deamino-NAD+. Reaction R03005. No gene is listed for this step.
5. Deamino-NAD+ => NAD+. ATP + Deamino-NAD+ + Ammonia <=> AMP + Diphosphate + NAD+ (R00189, EC 6.3.1.5). Catalysed by NAD+ synthase: Pyrde_1666.

## Reaction sequence 9 (genes listed for only part of it)
1. GTP => 2,5-Diamino-6-(5-phospho-D-ribosylamino)pyrimidin-4(3H)-one. Reaction R00425. No gene is listed for this step.
2. 2,5-Diamino-6-(5-phospho-D-ribosylamino)pyrimidin-4(3H)-one => 2,5-Diamino-6-(5-phospho-D-ribitylamino)pyrimidin-4(3H)-one. 2,5-Diamino-6-(5-phospho-D-ribosylamino)pyrimidin-4(3H)-one + NADH + H+ <=> 2,5-Diamino-6-(5-phospho-D-ribitylamino)pyrimidin-4(3H)-one + NAD+ (R09375, EC 1.1.1.302). Catalysed by 2,5-diamino-6-(ribosylamino)-4(3H)-pyrimidinone 5'-phosphate reductase: Pyrde_2005. Alternatively: 2,5-Diamino-6-(5-phospho-D-ribosylamino)pyrimidin-4(3H)-one + NADPH + H+ <=> 2,5-Diamino-6-(5-phospho-D-ribitylamino)pyrimidin-4(3H)-one + NADP+ (R09376, EC 1.1.1.302). Catalysed by 2,5-diamino-6-(ribosylamino)-4(3H)-pyrimidinone 5'-phosphate reductase: Pyrde_2005.
3. 2,5-Diamino-6-(5-phospho-D-ribitylamino)pyrimidin-4(3H)-one => 5-Amino-6-(5'-phospho-D-ribitylamino)uracil. Reaction R09377. No gene is listed for this step.
4. 5-Amino-6-(5'-phospho-D-ribitylamino)uracil => 5-Amino-6-(1-D-ribitylamino)uracil. Reaction R07280. No gene is listed for this step.
5. New starting compound: D-Ribulose 5-phosphate => L-3,4-Dihydroxybutan-2-one 4-phosphate. D-Ribulose 5-phosphate <=> L-3,4-Dihydroxybutan-2-one 4-phosphate + Formate (R07281, EC 4.1.99.12). Catalysed by 3,4-dihydroxy 2-butanone 4-phosphate synthase: Pyrde_2003.
6. 5-Amino-6-(1-D-ribitylamino)uracil + L-3,4-Dihydroxybutan-2-one 4-phosphate => 6,7-Dimethyl-8-(D-ribityl)lumazine. 5-Amino-6-(1-D-ribitylamino)uracil + L-3,4-Dihydroxybutan-2-one 4-phosphate <=> 6,7-Dimethyl-8-(D-ribityl)lumazine + 2 H2O + Orthophosphate (R04457, EC 2.5.1.78). Catalysed by 6,7-dimethyl-8-ribityllumazine synthase: Pyrde_2001.
7. 6,7-Dimethyl-8-(D-ribityl)lumazine => Riboflavin. 2 6,7-Dimethyl-8-(D-ribityl)lumazine <=> Riboflavin + 5-Amino-6-(1-D-ribitylamino)uracil (R00066, EC 2.5.1.9). Catalysed by riboflavin synthase: Pyrde_2002.
8. Riboflavin => FMN. Reaction R00549. No gene is listed for this step.
9. FMN => FAD. Reaction R00161. No gene is listed for this step.

## Reaction sequence 10 (genes listed for only part of it)
1. Chorismate => 3-[(1-Carboxyvinyl)oxy]benzoate. Reaction R10666. No gene is listed for this step.
2. 3-[(1-Carboxyvinyl)oxy]benzoate => 6-Amino-6-deoxyfutalosine. S-Adenosyl-L-methionine + 3-[(1-Carboxyvinyl)oxy]benzoate + H2O <=> 6-Amino-6-deoxyfutalosine + L-Methionine + HCO3- (R10667, EC 2.5.1.120). Catalysed by aminodeoxyfutalosine synthase: Pyrde_1749.
3. 6-Amino-6-deoxyfutalosine => Dehypoxanthine futalosine. Reaction R10668. No gene is listed for this step.
4. Dehypoxanthine futalosine => Cyclic dehypoxanthine futalosine. Dehypoxanthine futalosine + S-Adenosyl-L-methionine <=> Cyclic dehypoxanthine futalosine + 5'-Deoxyadenosine + L-Methionine (R08588, EC 1.21.98.1). Catalysed by cyclic dehypoxanthinyl futalosine synthase: Pyrde_1750.
5. Cyclic dehypoxanthine futalosine => 1,4-Dihydroxy-6-naphthoate. Cyclic dehypoxanthine futalosine <=> 1,4-Dihydroxy-6-naphthoate + Glycerone (R08589, EC 4.1.99.29). Catalysed by 5,8-dihydroxy-2-naphthoate synthase: Pyrde_1738.

## Reaction sequence 11 (genes listed for only part of it)
1. Siroheme => 12,18-Didecarboxysiroheme. Reaction R12000. No gene is listed for this step.
2. 12,18-Didecarboxysiroheme <=> Fe-coproporphyrin III (R12001). Catalysed by Fe-coproporphyrin III synthase: Pyrde_0575.
3. Fe-coproporphyrin III => Heme. Fe-coproporphyrin III + 2 S-Adenosyl-L-methionine <=> Heme + 2 CO2 + 2 5'-Deoxyadenosine + 2 L-Methionine (R12002, EC 1.3.98.6). Catalysed by AdoMet-dependent heme synthase: Pyrde_0573.

## Further reactions
* L-Glutamate => L-Glutamyl-tRNA(Glu). tRNA(Glu) + L-Glutamate + ATP <=> L-Glutamyl-tRNA(Glu) + Diphosphate + AMP (R05578, EC 6.1.1.17). Catalysed by glutamyl-tRNA synthetase: Pyrde_2019.
* 3-Ketoglutaryl-[acp] methyl ester => 3-Hydroxyglutaryl-[acp] methyl ester. 3-Ketoglutaryl-[acp] methyl ester + NADPH + H+ <=> 3-Hydroxyglutaryl-[acp] methyl ester + NADP+ (R10116, EC 1.1.1.100). Catalysed by 3-oxoacyl-[acyl-carrier protein] reductase: Pyrde_0037, Pyrde_0391, Pyrde_0497, Pyrde_1323.
* 3-Ketopimeloyl-[acp] methyl ester => 3-Hydroxypimeloyl-[acp] methyl ester. 3-Ketopimeloyl-[acp] methyl ester + NADPH + H+ <=> 3-Hydroxypimeloyl-[acp] methyl ester + NADP+ (R10120, EC 1.1.1.100). Catalysed by 3-oxoacyl-[acyl-carrier protein] reductase: Pyrde_0037, Pyrde_0391, Pyrde_0497, Pyrde_1323.
* Adenylyl-[sulfur-carrier protein] => Thiocarboxy-[sulfur-carrier protein]. [Enzyme]-S-sulfanylcysteine + Adenylyl-[sulfur-carrier protein] + Reduced acceptor <=> AMP + Thiocarboxy-[sulfur-carrier protein] + [Enzyme]-cysteine + Acceptor (R07461, EC 2.8.1.4). Catalysed by tRNA uracil 4-sulfurtransferase: Pyrde_1998.
* Demethylmenaquinol => Menaquinol. Demethylmenaquinol + S-Adenosyl-L-methionine <=> Menaquinol + S-Adenosyl-L-homocysteine (R09736, EC 2.1.1.163). Catalysed by demethylmenaquinone methyltransferase / 2-methoxy-6-polyprenyl-1,4-benzoquinol methylase: Pyrde_0580.
* 4-Hydroxybenzoate + all-trans-Polyprenyl diphosphate => 4-Hydroxy-3-polyprenylbenzoate. all-trans-Polyprenyl diphosphate + 4-Hydroxybenzoate <=> 4-Hydroxy-3-polyprenylbenzoate + Diphosphate (R05000, EC 2.5.1.39). Catalysed by 4-hydroxybenzoate polyprenyltransferase: Pyrde_1732.
* 4-Hydroxy-3-polyprenylbenzoate => 2-Polyprenylphenol. 2-Polyprenylphenol + CO2 <=> 4-Hydroxy-3-polyprenylbenzoate (R04985, EC 4.1.1.98). Catalysed by 4-hydroxy-3-polyprenylbenzoate decarboxylase: Pyrde_1731; flavin prenyltransferase: Pyrde_0581.
* 2-Methoxy-6-all-trans-polyprenyl-1,4-benzoquinol => 5-Methoxy-2-methyl-3-(all-trans-polyprenyl)benzene-1,4-diol. S-Adenosyl-L-methionine + 2-Methoxy-6-all-trans-polyprenyl-1,4-benzoquinol <=> S-Adenosyl-L-homocysteine + 5-Methoxy-2-methyl-3-(all-trans-polyprenyl)benzene-1,4-diol (R09737, EC 2.1.1.201). Catalysed by demethylmenaquinone methyltransferase / 2-methoxy-6-polyprenyl-1,4-benzoquinol methylase: Pyrde_0580.
* Cob(II)yrinate a,c diamide => Adenosyl cobyrinate a,c diamide. 2 ATP + 2 Cob(II)yrinate a,c diamide + [Reduced NADPH---hemoprotein reductase] <=> 2 Triphosphate + 2 Adenosyl cobyrinate a,c diamide + [Oxidized NADPH---hemoprotein reductase] (R12184, EC 2.5.1.17). Catalysed by cob(I)alamin adenosyltransferase: Pyrde_0281, Pyrde_1712.
* Adenosyl cobyrinate hexaamide => Adenosyl cobinamide. ATP + Adenosyl cobyrinate hexaamide + (R)-1-Aminopropan-2-ol <=> ADP + Orthophosphate + Adenosyl cobinamide (R07302, EC 6.3.1.10). Catalysed by adenosylcobinamide-phosphate synthase: Pyrde_1487.
* Adenosyl cobyrinate hexaamide => Adenosyl cobinamide phosphate. Adenosyl cobyrinate hexaamide + D-1-Aminopropan-2-ol O-phosphate + ATP <=> Adenosyl cobinamide phosphate + ADP + Orthophosphate (R06529, EC 6.3.1.10). Catalysed by adenosylcobinamide-phosphate synthase: Pyrde_1487.
* Adenosine-GDP-cobinamide + alpha-Ribazole => Cobamide coenzyme. Cobamide coenzyme + GMP <=> Adenosine-GDP-cobinamide + alpha-Ribazole (R05223, EC 2.7.8.26). Catalysed by adenosylcobinamide-GDP ribazoletransferase: Pyrde_1488.
* L-Tyrosine => Tyramine. L-Tyrosine <=> Tyramine + CO2 (R00736, EC 4.1.1.25). Catalysed by tyrosine decarboxylase / aspartate 1-decarboxylase: Pyrde_1453.
* L-Aspartate => beta-Alanine. L-Aspartate <=> beta-Alanine + CO2 (R00489, EC 4.1.1.11). Catalysed by tyrosine decarboxylase / aspartate 1-decarboxylase: Pyrde_1453.
* Tetrahydrofolate => 5,10-Methylenetetrahydrofolate. 5,10-Methylenetetrahydrofolate + Glycine + H2O <=> Tetrahydrofolate + L-Serine (R00945, EC 2.1.2.1). Catalysed by glycine hydroxymethyltransferase: Pyrde_1073.
* D-Ribose 5-phosphate + D-Glyceraldehyde 3-phosphate + L-Glutamine => Pyridoxal phosphate. D-Ribose 5-phosphate + D-Glyceraldehyde 3-phosphate + L-Glutamine <=> Pyridoxal phosphate + L-Glutamate + 3 H2O + Orthophosphate (R10089, EC 4.3.3.6). Catalysed by pyridoxal 5'-phosphate synthase pdxS subunit: Pyrde_0407; pyridoxal 5'-phosphate synthase pdxT subunit: Pyrde_0406.
* Heme => Heme O. Heme + H2O + trans,trans-Farnesyl diphosphate <=> Heme O + Diphosphate (R07411, EC 2.5.1.141). Catalysed by heme o synthase: Pyrde_1126.
* GTP => 7,8-Dihydroneopterin 3'-triphosphate. GTP + H2O <=> 7,8-Dihydroneopterin 3'-triphosphate + Formate (R00424, EC 3.5.4.16). Catalysed by GTP cyclohydrolase IA: Pyrde_1605.
* 7,8-Dihydroneopterin 3'-triphosphate => 6-Pyruvoyltetrahydropterin. 7,8-Dihydroneopterin 3'-triphosphate <=> 6-Pyruvoyltetrahydropterin + Triphosphate (R04286, EC 4.2.3.12). Catalysed by 6-pyruvoyltetrahydropterin/6-carboxytetrahydropterin synthase: Pyrde_1466, Pyrde_1592.
* 4-Methyl-5-(2-phosphooxyethyl)thiazole + 4-Amino-5-hydroxymethyl-2-methylpyrimidine diphosphate => Thiamin monophosphate. 4-Amino-5-hydroxymethyl-2-methylpyrimidine diphosphate + 4-Methyl-5-(2-phosphooxyethyl)thiazole <=> Diphosphate + Thiamin monophosphate (R03223, EC 2.5.1.3). Catalysed by hydroxymethylpyrimidine kinase / phosphomethylpyrimidine kinase / thiamine-phosphate diphosphorylase: Pyrde_0221.
* NAD+ => NADP+. ATP + NAD+ <=> ADP + NADP+ (R00104, EC 2.7.1.23). Catalysed by NAD+ kinase: Pyrde_1877.
* 6-Hydroxymethyl-7,8-dihydropterin diphosphate => N-[(7,8-Dihydropterin-6-yl)methyl]-4-(beta-D-ribofuranosyl)aniline 5'-phosphate. 6-Hydroxymethyl-7,8-dihydropterin diphosphate + 4-(beta-D-Ribofuranosyl)aniline 5'-phosphate <=> N-[(7,8-Dihydropterin-6-yl)methyl]-4-(beta-D-ribofuranosyl)aniline 5'-phosphate + Diphosphate (R10339, EC 2.5.1.105). Catalysed by 7,8-dihydropterin-6-yl-methyl-4-(beta-D-ribofuranosyl)aminobenzene 5'-phosphate synthase: Pyrde_0914.
* 4-Amino-5-hydroxymethyl-2-methylpyrimidine => 4-Amino-2-methyl-5-(phosphooxymethyl)pyrimidine. ATP + 4-Amino-5-hydroxymethyl-2-methylpyrimidine <=> ADP + 4-Amino-2-methyl-5-(phosphooxymethyl)pyrimidine (R03471, EC 2.7.1.49). Catalysed by hydroxymethylpyrimidine kinase / phosphomethylpyrimidine kinase / thiamine-phosphate diphosphorylase: Pyrde_0221.
* Enzyme N6-(dihydrolipoyl)lysine <=> Enzyme N6-(lipoyl)lysine. Enzyme N6-(dihydrolipoyl)lysine + NAD+ <=> Enzyme N6-(lipoyl)lysine + NADH + H+ (R07618, EC 1.8.1.4). Catalysed by dihydrolipoyl dehydrogenase: Pyrde_0940.
* L-Methionine => S-Adenosyl-L-methionine. Orthophosphate + Diphosphate + S-Adenosyl-L-methionine <=> ATP + L-Methionine + H2O (R00177, EC 2.5.1.6). Catalysed by S-adenosylmethionine synthetase: Pyrde_0620.
* Nicotinate => Nicotinate D-ribonucleotide. Nicotinate D-ribonucleotide + Diphosphate + ADP + Orthophosphate <=> Nicotinate + 5-Phospho-alpha-D-ribose 1-diphosphate + ATP + H2O + H+ (R01724, EC 6.3.4.21). Catalysed by nicotinate phosphoribosyltransferase: Pyrde_1184.
* Cob(I)alamin => Cobamide coenzyme. ATP + Cob(I)alamin <=> Triphosphate + Cobamide coenzyme (R01492, EC 2.5.1.17). Catalysed by cob(I)alamin adenosyltransferase: Pyrde_0281, Pyrde_1712.
* Octanoic acid => [Lipoyl-carrier protein E2]-N6-octanoyl-L-lysine. ATP + Octanoic acid + Lipoyl-carrier protein E2 <=> [Lipoyl-carrier protein E2]-N6-octanoyl-L-lysine + AMP + Diphosphate (R12429, EC 6.3.1.20). Catalysed by lipoate---protein ligase: Pyrde_1319.

Name of this pathway: Biosynthesis of cofactors - Pyrodictium delaneyi
KEGG pathway pdl01240
Class: Pathway map

## Modules complete in this genome
* Adenine ribonucleotide biosynthesis, IMP => ADP,ATP (M00049)
* De novo pyrimidine biosynthesis, glutamine (+ PRPP) => UMP (M00051)
* Pyrimidine ribonucleotide biosynthesis, UMP => UDP/UTP,CDP/CTP (M00052)
* Molybdenum cofactor biosynthesis, GTP => molybdenum cofactor (M00880)
* Pyridoxal phosphate biosynthesis, R5P + glyceraldehyde-3P + glutamine => pyridoxal-P (M00916)
* Thiamine biosynthesis, archaea, AIR (+ NAD+) => TMP/TPP (M00896)
